Cardiolipin Biosynthesis CL(20:4(5Z,8Z,11Z,14Z)/14:0/18:1(9Z)/20:3(11Z,14Z,17Z)) (SMP0672379)

Organism: Rattus norvegicus
Category: Metabolite Pathway / Metabolic
Propagated by homology from SMP0229223

Description
Cardiolipin (CL) is an important component of the inner mitochondrial membrane where it constitutes about 20% of the total lipid composition. It is essential for the optimal function of numerous enzymes that are involved in mitochondrial energy metabolism (Wikipedia). Cardiolipin biosynthesis occurs mainly in the mitochondria, but there also exists an alternative synthesis route for CDP-diacylglycerol that takes place in the endoplasmic reticulum. This second route may supplement this pathway. All membrane-localized enzymes are coloured dark green in the image. First, dihydroxyacetone phosphate (or glycerone phosphate) from glycolysis is used by the cytosolic enzyme glycerol-3-phosphate dehydrogenase [NAD(+)] to synthesize sn-glycerol 3-phosphate. Second, the mitochondrial outer membrane enzyme glycerol-3-phosphate acyltransferase esterifies an acyl-group to the sn-1 position of sn-glycerol 3-phosphate to form 1-acyl-sn-glycerol 3-phosphate (lysophosphatidic acid or LPA). Third, the enzyme 1-acyl-sn-glycerol-3-phosphate acyltransferase converts LPA into phosphatidic acid (PA or 1,2-diacyl-sn-glycerol 3-phosphate) by esterifying an acyl-group to the sn-2 position of the glycerol backbone. PA is then transferred to the inner mitochondrial membrane to continue cardiolipin synthesis. Fourth, magnesium-dependent phosphatidate cytidylyltransferase catalyzes the conversion of PA into CDP-diacylglycerol. Fifth, CDP-diacylglycerol--glycerol-3-phosphate 3-phosphatidyltransferase synthesizes phosphatidylglycerophosphate (PGP). Sixth, phosphatidylglycerophosphatase and protein-tyrosine phosphatase dephosphorylates PGP to form phosphatidylglycerol (PG). Last, cardiolipin synthase catalyzes the synthesis of cardiolipin by transferring a phosphatidyl group from a second CDP-diacylglycerol to PG. It requires a divalent metal cation cofactor.

References
PMID 15057822, PMID 22673903, PMID 15489334, PMID 15632090